One subsystem of L_lactis_NZ9000 (DriesClose/Validation-PaRMMoSaHN), a genome-scale metabolic model of an organism or community that the file does not name: 8 reactions and 3 genes.

1. sn-Glycerol-3-phosphate:NAD+ 2-oxidoreductase, EC 1.1.1.8
   H+ + NADH + Glycerone-phosphate -> NAD + Glycerol-3-phosphate  (cytosol)
   Genes: KDHFCO_05840

2. sn-Glycerol-3-phosphate:NADP+ 2-oxidoreductase, EC 1.1.1.94
   H+ + NADPH + Glycerone-phosphate -> NADP + Glycerol-3-phosphate  (cytosol)
   Genes: KDHFCO_05840

3. ATP:alpha-D-glucose-1-phosphate adenylyltransferase, EC 2.7.7.27
   ATP + Glucose-1-phosphate <-> PPi + ADPglucose  (cytosol)
   Genes: KDHFCO_09690

4. alpha-D-Glucose 1-phosphate 1,6-phosphomutase, EC 5.4.2.2, 2.7.5.1
   Glucose-1-phosphate <-> D-glucose-6-phosphate  (cytosol)

5. D-Ribose 1,5-phosphomutase, EC 5.4.2.7, 2.7.5.6
   Ribose 1-phosphate <-> ribose-5-phosphate  (cytosol)
   Genes: KDHFCO_08300

6. alpha-D-Hexose 1-phosphate 1,6-phosphomutase, EC 5.4.2.2, 2.7.5.1
   alpha-D-Hexose 1-phosphate <-> alpha-D-Hexose 6-phosphate  (cytosol)

7. alpha-D-glucose 1,6-phosphomutase, EC 5.4.2.2, 2.7.5.1
   Glucose-1-phosphate <-> beta-D-Glucose 6-phosphate  (cytosol)

8. D-Ribose 1,5-phosphomutase, EC 5.4.2.7, 2.7.5.6
   Ribose 1-phosphate <-> alpha-D-Ribose 5-phosphate  (cytosol)
   Genes: KDHFCO_08300

Subsystem: glucosylglycerol biosynthesis